Path2Models BMID000000140217: Polycyclic aromatic hydrocarbon degradation
Organism: Janthinobacterium sp. (strain Marseille)
2 reactions and 1 gene.
The model assigns no subsystems; reactions are grouped by the KEGG pathway of their KEGG reaction, so a group may be only a fragment of its pathway. Arrows are two-way because the pipeline did not curate directions.

1. Protocatechuate:oxygen 3,4-oxidoreductase (decyclizing), EC 1.13.11.3
   2 H(+) + 3-carboxy-cis,cis-muconate(3-) ⇌ 3,4-dihydroxybenzoate + dioxygen  (intracellular)

2. Phthalate,NADH:oxygen oxidoreductase (4,5-hydroxylating), EC 1.14.12.7
   H(+) + NADH(2-) + phthalate(2-) + dioxygen ⇌ cis-4,5-dihydroxycyclohexa-2,6-diene-1,2-dicarboxylate(2-) + NAD(+)  (intracellular)
   Genes: MetaCyc_GJ8U_908_MONOMER